Metabolic pathways - Thiomicrolovo sulfuroxydans (part 1 of 5)
KEGG pathway tsul01100
Organism: Thiomicrolovo sulfuroxydans (Prokaryotes > Bacteria > Campylobacterota > Thiomicrolovo)
The steps and any description are KEGG's general ones. This genome's genes are matched to them by orthology.
Only part of this genome's gene assignments is listed here.
Class: Pathway map

## Fatty acid biosynthesis, elongation (module M00083, complete in this genome)
(1) Acetyl-[acyl-carrier protein] + Malonyl-[acyl-carrier protein] <=> Acetoacetyl-[acp]. Acetyl-[acyl-carrier protein] + Malonyl-[acyl-carrier protein] <=> Acetoacetyl-[acp] + CO2 + Acyl-carrier protein (R04355, EC 2.3.1.179). Catalysed by 3-oxoacyl-[acyl-carrier-protein] synthase II: LOH54_02310, fabF (LOH54_03670).
(2) Acetoacetyl-[acp] <=> (3R)-3-Hydroxybutanoyl-[acyl-carrier protein]. (3R)-3-Hydroxybutanoyl-[acyl-carrier protein] + NADP+ <=> Acetoacetyl-[acp] + NADPH + H+ (R04533, EC 1.1.1.100). Catalysed by 3-oxoacyl-[acyl-carrier protein] reductase: fabG (LOH54_02300), LOH54_02750.
(3) (3R)-3-Hydroxybutanoyl-[acyl-carrier protein] <=> But-2-enoyl-[acyl-carrier protein]. (3R)-3-Hydroxybutanoyl-[acyl-carrier protein] <=> But-2-enoyl-[acyl-carrier protein] + H2O (R04428, EC 4.2.1.59). Catalysed by 3-hydroxyacyl-[acyl-carrier-protein] dehydratase: fabZ (LOH54_09570).
(4) But-2-enoyl-[acyl-carrier protein] <=> Butyryl-[acp]. Butyryl-[acp] + NAD+ <=> But-2-enoyl-[acyl-carrier protein] + NADH + H+ (R04429, EC 1.3.1.9). Catalysed by enoyl-[acyl-carrier protein] reductase I: fabI (LOH54_02950). Alternatively: Butyryl-[acp] + NADP+ <=> But-2-enoyl-[acyl-carrier protein] + NADPH + H+ (R04430, EC 1.3.1.10). Catalysed by enoyl-[acyl-carrier protein] reductase I: fabI.
(5) Butyryl-[acp] + Malonyl-[acyl-carrier protein] <=> 3-Oxohexanoyl-[acp]. Butyryl-[acp] + Malonyl-[acyl-carrier protein] <=> 3-Oxohexanoyl-[acp] + CO2 + Acyl-carrier protein (R04952, EC 2.3.1.179). Catalysed by 3-oxoacyl-[acyl-carrier-protein] synthase II: LOH54_02310, fabF.
(6) 3-Oxohexanoyl-[acp] <=> (3R)-3-Hydroxyhexanoyl-[acyl-carrier protein]. (3R)-3-Hydroxyhexanoyl-[acyl-carrier protein] + NADP+ <=> 3-Oxohexanoyl-[acp] + NADPH + H+ (R04953, EC 1.1.1.100). Catalysed by 3-oxoacyl-[acyl-carrier protein] reductase: fabG, LOH54_02750.
(7) (3R)-3-Hydroxyhexanoyl-[acyl-carrier protein] <=> trans-Hex-2-enoyl-[acp]. (3R)-3-Hydroxyhexanoyl-[acyl-carrier protein] <=> trans-Hex-2-enoyl-[acp] + H2O (R04954, EC 4.2.1.59). Catalysed by 3-hydroxyacyl-[acyl-carrier-protein] dehydratase: fabZ.
(8) trans-Hex-2-enoyl-[acp] <=> Hexanoyl-[acp]. Hexanoyl-[acp] + NAD+ <=> trans-Hex-2-enoyl-[acp] + NADH + H+ (R04955, EC 1.3.1.9). Catalysed by enoyl-[acyl-carrier protein] reductase I: fabI. Alternatively: Hexanoyl-[acp] + NADP+ <=> trans-Hex-2-enoyl-[acp] + NADPH + H+ (R04956, EC 1.3.1.10). Catalysed by enoyl-[acyl-carrier protein] reductase I: fabI.
(9) Hexanoyl-[acp] + Malonyl-[acyl-carrier protein] <=> 3-Oxooctanoyl-[acp]. Hexanoyl-[acp] + Malonyl-[acyl-carrier protein] <=> 3-Oxooctanoyl-[acp] + CO2 + Acyl-carrier protein (R04957, EC 2.3.1.179). Catalysed by 3-oxoacyl-[acyl-carrier-protein] synthase II: LOH54_02310, fabF.
(10) 3-Oxooctanoyl-[acp] <=> (3R)-3-Hydroxyoctanoyl-[acyl-carrier protein]. (3R)-3-Hydroxyoctanoyl-[acyl-carrier protein] + NADP+ <=> 3-Oxooctanoyl-[acp] + NADPH + H+ (R04536, EC 1.1.1.100). Catalysed by 3-oxoacyl-[acyl-carrier protein] reductase: fabG, LOH54_02750.
(11) (3R)-3-Hydroxyoctanoyl-[acyl-carrier protein] <=> trans-Oct-2-enoyl-[acp]. (3R)-3-Hydroxyoctanoyl-[acyl-carrier protein] <=> trans-Oct-2-enoyl-[acp] + H2O (R04537, EC 4.2.1.59). Catalysed by 3-hydroxyacyl-[acyl-carrier-protein] dehydratase: fabZ.
(12) trans-Oct-2-enoyl-[acp] <=> Octanoyl-[acp]. Octanoyl-[acp] + NAD+ <=> trans-Oct-2-enoyl-[acp] + NADH + H+ (R04958, EC 1.3.1.9). Catalysed by enoyl-[acyl-carrier protein] reductase I: fabI. Alternatively: Octanoyl-[acp] + NADP+ <=> trans-Oct-2-enoyl-[acp] + NADPH + H+ (R04959, EC 1.3.1.10). Catalysed by enoyl-[acyl-carrier protein] reductase I: fabI.
(13) Octanoyl-[acp] + Malonyl-[acyl-carrier protein] <=> 3-Oxodecanoyl-[acp]. Octanoyl-[acp] + Malonyl-[acyl-carrier protein] <=> 3-Oxodecanoyl-[acp] + CO2 + Acyl-carrier protein (R04960, EC 2.3.1.179). Catalysed by 3-oxoacyl-[acyl-carrier-protein] synthase II: LOH54_02310, fabF.
(14) 3-Oxodecanoyl-[acp] <=> (3R)-3-Hydroxydecanoyl-[acyl-carrier protein]. (3R)-3-Hydroxydecanoyl-[acyl-carrier protein] + NADP+ <=> 3-Oxodecanoyl-[acp] + NADPH (R04534, EC 1.1.1.100). Catalysed by 3-oxoacyl-[acyl-carrier protein] reductase: fabG, LOH54_02750.
(15) (3R)-3-Hydroxydecanoyl-[acyl-carrier protein] <=> trans-Dec-2-enoyl-[acp]. (3R)-3-Hydroxydecanoyl-[acyl-carrier protein] <=> trans-Dec-2-enoyl-[acp] + H2O (R04535, EC 4.2.1.59). Catalysed by 3-hydroxyacyl-[acyl-carrier-protein] dehydratase: fabZ.
(16) trans-Dec-2-enoyl-[acp] <=> Decanoyl-[acp]. Decanoyl-[acp] + NAD+ <=> trans-Dec-2-enoyl-[acp] + NADH + H+ (R04961, EC 1.3.1.9). Catalysed by enoyl-[acyl-carrier protein] reductase I: fabI. Alternatively: Decanoyl-[acp] + NADP+ <=> trans-Dec-2-enoyl-[acp] + NADPH + H+ (R04962, EC 1.3.1.10). Catalysed by enoyl-[acyl-carrier protein] reductase I: fabI.
(17) Decanoyl-[acp] + Malonyl-[acyl-carrier protein] <=> 3-Oxododecanoyl-[acp]. Decanoyl-[acp] + Malonyl-[acyl-carrier protein] <=> 3-Oxododecanoyl-[acp] + CO2 + Acyl-carrier protein (R04963, EC 2.3.1.179). Catalysed by 3-oxoacyl-[acyl-carrier-protein] synthase II: LOH54_02310, fabF.
(18) 3-Oxododecanoyl-[acp] <=> (3R)-3-Hydroxydodecanoyl-[acyl-carrier protein]. (3R)-3-Hydroxydodecanoyl-[acyl-carrier protein] + NADP+ <=> 3-Oxododecanoyl-[acp] + NADPH + H+ (R04964, EC 1.1.1.100). Catalysed by 3-oxoacyl-[acyl-carrier protein] reductase: fabG, LOH54_02750.
(19) (3R)-3-Hydroxydodecanoyl-[acyl-carrier protein] <=> trans-Dodec-2-enoyl-[acp]. (3R)-3-Hydroxydodecanoyl-[acyl-carrier protein] <=> trans-Dodec-2-enoyl-[acp] + H2O (R04965, EC 4.2.1.59). Catalysed by 3-hydroxyacyl-[acyl-carrier-protein] dehydratase: fabZ.
(20) trans-Dodec-2-enoyl-[acp] <=> Dodecanoyl-[acyl-carrier protein]. Dodecanoyl-[acyl-carrier protein] + NAD+ <=> trans-Dodec-2-enoyl-[acp] + NADH + H+ (R04724, EC 1.3.1.9). Catalysed by enoyl-[acyl-carrier protein] reductase I: fabI. Alternatively: Dodecanoyl-[acyl-carrier protein] + NADP+ <=> trans-Dodec-2-enoyl-[acp] + NADPH + H+ (R04725, EC 1.3.1.10). Catalysed by enoyl-[acyl-carrier protein] reductase I: fabI.
(21) Dodecanoyl-[acyl-carrier protein] + Malonyl-[acyl-carrier protein] <=> 3-Oxotetradecanoyl-[acp]. Dodecanoyl-[acyl-carrier protein] + Malonyl-[acyl-carrier protein] <=> 3-Oxotetradecanoyl-[acp] + CO2 + Acyl-carrier protein (R04726, EC 2.3.1.179). Catalysed by 3-oxoacyl-[acyl-carrier-protein] synthase II: LOH54_02310, fabF.
(22) 3-Oxotetradecanoyl-[acp] <=> (3R)-3-Hydroxytetradecanoyl-[acyl-carrier protein]. (3R)-3-Hydroxytetradecanoyl-[acyl-carrier protein] + NADP+ <=> 3-Oxotetradecanoyl-[acp] + NADPH + H+ (R04566, EC 1.1.1.100). Catalysed by 3-oxoacyl-[acyl-carrier protein] reductase: fabG, LOH54_02750.
(23) (3R)-3-Hydroxytetradecanoyl-[acyl-carrier protein] <=> trans-Tetradec-2-enoyl-[acp]. (3R)-3-Hydroxytetradecanoyl-[acyl-carrier protein] <=> trans-Tetradec-2-enoyl-[acp] + H2O (R04568, EC 4.2.1.59). Catalysed by 3-hydroxyacyl-[acyl-carrier-protein] dehydratase: fabZ.
(24) trans-Tetradec-2-enoyl-[acp] <=> Tetradecanoyl-[acp]. Tetradecanoyl-[acp] + NAD+ <=> trans-Tetradec-2-enoyl-[acp] + NADH + H+ (R04966, EC 1.3.1.9). Catalysed by enoyl-[acyl-carrier protein] reductase I: fabI. Alternatively: Tetradecanoyl-[acp] + NADP+ <=> trans-Tetradec-2-enoyl-[acp] + NADPH + H+ (R04967, EC 1.3.1.10). Catalysed by enoyl-[acyl-carrier protein] reductase I: fabI.
(25) Tetradecanoyl-[acp] + Malonyl-[acyl-carrier protein] <=> 3-Oxohexadecanoyl-[acp]. Tetradecanoyl-[acp] + Malonyl-[acyl-carrier protein] <=> 3-Oxohexadecanoyl-[acp] + CO2 + Acyl-carrier protein (R04968, EC 2.3.1.179). Catalysed by 3-oxoacyl-[acyl-carrier-protein] synthase II: LOH54_02310, fabF.
(26) 3-Oxohexadecanoyl-[acp] <=> (3R)-3-Hydroxypalmitoyl-[acyl-carrier protein]. (3R)-3-Hydroxypalmitoyl-[acyl-carrier protein] + NADP+ <=> 3-Oxohexadecanoyl-[acp] + NADPH + H+ (R04543, EC 1.1.1.100). Catalysed by 3-oxoacyl-[acyl-carrier protein] reductase: fabG, LOH54_02750.
(27) (3R)-3-Hydroxypalmitoyl-[acyl-carrier protein] <=> trans-Hexadec-2-enoyl-[acp]. (3R)-3-Hydroxypalmitoyl-[acyl-carrier protein] <=> trans-Hexadec-2-enoyl-[acp] + H2O (R04544, EC 4.2.1.59). Catalysed by 3-hydroxyacyl-[acyl-carrier-protein] dehydratase: fabZ.
(28) trans-Hexadec-2-enoyl-[acp] <=> Hexadecanoyl-[acp]. Hexadecanoyl-[acp] + NAD+ <=> trans-Hexadec-2-enoyl-[acp] + NADH + H+ (R04969, EC 1.3.1.9). Catalysed by enoyl-[acyl-carrier protein] reductase I: fabI. Alternatively: Hexadecanoyl-[acp] + NADP+ <=> trans-Hexadec-2-enoyl-[acp] + NADPH + H+ (R04970, EC 1.3.1.10). Catalysed by enoyl-[acyl-carrier protein] reductase I: fabI.

## Reductive citrate cycle (Arnon-Buchanan cycle) (module M00173, complete in this genome)
(1) Acetyl-CoA <=> Pyruvate. 2 Reduced ferredoxin + Acetyl-CoA + CO2 + 2 H+ <=> 2 Oxidized ferredoxin + Pyruvate + CoA (R01196, EC 1.2.7.1, 1.2.7.11). Catalysed by pyruvate ferredoxin oxidoreductase alpha subunit: LOH54_01005; pyruvate ferredoxin oxidoreductase beta subunit: LOH54_01010; pyruvate ferredoxin oxidoreductase delta subunit: LOH54_01000; pyruvate ferredoxin oxidoreductase gamma subunit: LOH54_00995; 2-oxoglutarate/2-oxoacid ferredoxin oxidoreductase subunit alpha: LOH54_06710, LOH54_09335; 2-oxoglutarate/2-oxoacid ferredoxin oxidoreductase subunit beta: LOH54_06705, LOH54_09330; pyruvate-ferredoxin/flavodoxin oxidoreductase: nifJ (LOH54_10445). Alternatively: Pyruvate + CoA + Oxidized flavodoxin <=> Acetyl-CoA + CO2 + Reduced flavodoxin (R10866, EC 1.2.8.1). Catalysed by pyruvate-ferredoxin/flavodoxin oxidoreductase: nifJ; pyruvate synthase (flavodoxin) subunit A: LOH54_01005; pyruvate synthase (flavodoxin) subunit B: LOH54_01010; pyruvate synthase (flavodoxin) subunit C: LOH54_00995; pyruvate synthase (flavodoxin) subunit D: LOH54_01000.
(2) Pyruvate <=> Phosphoenolpyruvate. ATP + Pyruvate + H2O <=> AMP + Phosphoenolpyruvate + Orthophosphate (R00199, EC 2.7.9.2). Catalysed by pyruvate, water dikinase: ppsA (LOH54_01610).
(3) Phosphoenolpyruvate <=> Oxaloacetate. Reaction R00345.
* Alternative to steps 2-3: Pyruvate <=> Oxaloacetate. ATP + Pyruvate + HCO3- <=> ADP + Orthophosphate + Oxaloacetate (R00344, EC 6.4.1.1). Catalysed by pyruvate carboxylase subunit A: LOH54_07555; pyruvate carboxylase subunit B: LOH54_03765.
(4) Oxaloacetate <=> (S)-Malate. (S)-Malate + NAD+ <=> Oxaloacetate + NADH + H+ (R00342, EC 1.1.1.37). Catalysed by malate dehydrogenase: mdh (LOH54_06740).
(5) (S)-Malate <=> Fumarate. (S)-Malate <=> Fumarate + H2O (R01082, EC 4.2.1.2). Catalysed by fumarate hydratase, class II: fumC (LOH54_06735).
(6) Fumarate <=> Succinate. Quinone + Succinate <=> Hydroquinone + Fumarate (R02164, EC 1.3.5.1). Catalysed by succinate dehydrogenase flavoprotein subunit: LOH54_00605, sdhA (LOH54_06260); succinate dehydrogenase iron-sulfur subunit: sdhB (LOH54_06255). Alternatively: Succinate + NAD+ <=> Fumarate + NADH + H+ (R00402, EC 1.3.1.6). Catalysed by NADH-dependent fumarate reductase subunit A: LOH54_07570.
(7) Succinate <=> Succinyl-CoA. ATP + Succinate + CoA <=> ADP + Orthophosphate + Succinyl-CoA (R00405, EC 6.2.1.5). Catalysed by succinyl-CoA synthetase alpha subunit: sucD (LOH54_06725); succinyl-CoA synthetase beta subunit: sucC (LOH54_06730).
(8) Succinyl-CoA <=> 2-Oxoglutarate. 2 Reduced ferredoxin + Succinyl-CoA + CO2 + 2 H+ <=> 2 Oxidized ferredoxin + 2-Oxoglutarate + CoA (R01197, EC 1.2.7.11, 1.2.7.3). Catalysed by 2-oxoglutarate/2-oxoacid ferredoxin oxidoreductase subunit alpha: LOH54_06710, LOH54_09335; 2-oxoglutarate/2-oxoacid ferredoxin oxidoreductase subunit beta: LOH54_06705, LOH54_09330; 2-oxoglutarate ferredoxin oxidoreductase subunit delta: LOH54_06715; 2-oxoglutarate ferredoxin oxidoreductase subunit gamma: LOH54_06700.
(9) 2-Oxoglutarate <=> Isocitrate. Isocitrate + NADP+ <=> 2-Oxoglutarate + CO2 + NADPH + H+ (R00267, EC 1.1.1.42). Catalysed by isocitrate dehydrogenase: LOH54_06745.
(10) Isocitrate <=> cis-Aconitate. Isocitrate <=> cis-Aconitate + H2O (R01900, EC 4.2.1.3). Catalysed by aconitate hydratase 2 / 2-methylisocitrate dehydratase: acnB (LOH54_05410).
(11) cis-Aconitate <=> Citrate. Citrate <=> cis-Aconitate + H2O (R01325, EC 4.2.1.3). Catalysed by aconitate hydratase 2 / 2-methylisocitrate dehydratase: acnB.
(12) Citrate <=> (3S)-Citryl-CoA. Reaction R01322.
(13) (3S)-Citryl-CoA <=> Oxaloacetate + Acetyl-CoA. Reaction R00354.
* Alternative to steps 12-13: Citrate <=> Acetyl-CoA. ATP + Citrate + CoA <=> ADP + Orthophosphate + Acetyl-CoA + Oxaloacetate (R00352, EC 2.3.3.8). Catalysed by ATP-citrate lyase alpha-subunit: LOH54_11085; ATP-citrate lyase beta-subunit: LOH54_11090.

## Valine/isoleucine biosynthesis, pyruvate => valine / 2-oxobutanoate => isoleucine (module M00019, complete in this genome)
(1) Pyruvate <=> (S)-2-Acetolactate. (S)-2-Acetolactate + CO2 <=> 2 Pyruvate (R00226, EC 2.2.1.6). Catalysed by acetolactate synthase I/II/III large subunit: LOH54_05155; acetolactate synthase I/III small subunit: ilvN (LOH54_05160).
(2) (S)-2-Acetolactate <=> 3-Hydroxy-3-methyl-2-oxobutanoic acid (R05071, EC 1.1.1.86). Catalysed by ketol-acid reductoisomerase: ilvC (LOH54_08600).
(3) 3-Hydroxy-3-methyl-2-oxobutanoic acid => (R)-2,3-Dihydroxy-3-methylbutanoate. (R)-2,3-Dihydroxy-3-methylbutanoate + NADP+ <=> 3-Hydroxy-3-methyl-2-oxobutanoic acid + NADPH + H+ (R04440, EC 1.1.1.86). Catalysed by ketol-acid reductoisomerase: ilvC.
* Alternative to steps 2-3: (S)-2-Acetolactate => (R)-2,3-Dihydroxy-3-methylbutanoate. (R)-2,3-Dihydroxy-3-methylbutanoate + NADP+ <=> (S)-2-Acetolactate + NADPH + H+ (R04439, EC 1.1.1.86). Catalysed by ketol-acid reductoisomerase: ilvC.
(4) (R)-2,3-Dihydroxy-3-methylbutanoate <=> 3-Methyl-2-oxobutanoic acid. (R)-2,3-Dihydroxy-3-methylbutanoate <=> 3-Methyl-2-oxobutanoic acid + H2O (R04441, EC 4.2.1.9). Catalysed by dihydroxy-acid dehydratase: ilvD (LOH54_12200).
(5) 3-Methyl-2-oxobutanoic acid <=> L-Valine. L-Valine + 2-Oxoglutarate <=> 3-Methyl-2-oxobutanoic acid + L-Glutamate (R01214, EC 2.6.1.42). Catalysed by branched-chain amino acid aminotransferase: LOH54_11690.
(6) New starting compound: 2-Oxobutanoate <=> (S)-2-Aceto-2-hydroxybutanoate. Pyruvate + 2-Oxobutanoate <=> (S)-2-Aceto-2-hydroxybutanoate + CO2 (R08648, EC 2.2.1.6). Catalysed by acetolactate synthase I/II/III large subunit: LOH54_05155; acetolactate synthase I/III small subunit: ilvN.
(7) (S)-2-Aceto-2-hydroxybutanoate <=> (R)-3-Hydroxy-3-methyl-2-oxopentanoate (R05069, EC 1.1.1.86). Catalysed by ketol-acid reductoisomerase: ilvC.
(8) (R)-3-Hydroxy-3-methyl-2-oxopentanoate => (R)-2,3-Dihydroxy-3-methylpentanoate. (R)-2,3-Dihydroxy-3-methylpentanoate + NADP+ <=> (R)-3-Hydroxy-3-methyl-2-oxopentanoate + NADPH + H+ (R05068, EC 1.1.1.86). Catalysed by ketol-acid reductoisomerase: ilvC.
(9) (R)-2,3-Dihydroxy-3-methylpentanoate <=> (S)-3-Methyl-2-oxopentanoic acid. (R)-2,3-Dihydroxy-3-methylpentanoate <=> (S)-3-Methyl-2-oxopentanoic acid + H2O (R05070, EC 4.2.1.9). Catalysed by dihydroxy-acid dehydratase: ilvD.
(10) (S)-3-Methyl-2-oxopentanoic acid <=> L-Isoleucine. L-Isoleucine + 2-Oxoglutarate <=> (S)-3-Methyl-2-oxopentanoic acid + L-Glutamate (R02199, EC 2.6.1.42). Catalysed by branched-chain amino acid aminotransferase: LOH54_11690.

## Heme biosynthesis, plants and bacteria, glutamate => heme (module M00121, complete in this genome)
(1) L-Glutamate <=> L-Glutamyl-tRNA(Glu). tRNA(Glu) + L-Glutamate + ATP <=> L-Glutamyl-tRNA(Glu) + Diphosphate + AMP (R05578, EC 6.1.1.17). Catalysed by glutamyl-tRNA synthetase: gltX (LOH54_06655), gltX (LOH54_12370).
(2) L-Glutamyl-tRNA(Glu) <=> (S)-4-Amino-5-oxopentanoate. L-Glutamyl-tRNA(Glu) + NADPH + H+ <=> (S)-4-Amino-5-oxopentanoate + tRNA(Glu) + NADP+ (R04109, EC 1.2.1.70). Catalysed by glutamyl-tRNA reductase: hemA (LOH54_04770).
(3) (S)-4-Amino-5-oxopentanoate <=> 5-Aminolevulinate. 5-Aminolevulinate <=> (S)-4-Amino-5-oxopentanoate (R02272, EC 5.4.3.8). Catalysed by glutamate-1-semialdehyde 2,1-aminomutase: hemL (LOH54_06375).
(4) 5-Aminolevulinate <=> Porphobilinogen. 2 5-Aminolevulinate <=> Porphobilinogen + 2 H2O (R00036, EC 4.2.1.24). Catalysed by porphobilinogen synthase: hemB (LOH54_03215).
(5) Porphobilinogen <=> Hydroxymethylbilane. 4 Porphobilinogen + H2O <=> Hydroxymethylbilane + 4 Ammonia (R00084, EC 2.5.1.61). Catalysed by hydroxymethylbilane synthase: hemC (LOH54_04790).
(6) Hydroxymethylbilane <=> Uroporphyrinogen III. Hydroxymethylbilane <=> Uroporphyrinogen III + H2O (R03165, EC 4.2.1.75). Catalysed by uroporphyrinogen-III synthase: LOH54_01380.
(7) Uroporphyrinogen III <=> Coproporphyrinogen III. Uroporphyrinogen III <=> Coproporphyrinogen III + 4 CO2 (R03197, EC 4.1.1.37). Catalysed by uroporphyrinogen decarboxylase: hemE (LOH54_11155).
(8) Coproporphyrinogen III <=> Protoporphyrinogen IX. Coproporphyrinogen III + Oxygen <=> Protoporphyrinogen IX + 2 CO2 + 2 H2O (R03220, EC 1.3.3.3). Catalysed by coproporphyrinogen III oxidase: LOH54_07165. Alternatively: Coproporphyrinogen III + 2 S-Adenosyl-L-methionine <=> Protoporphyrinogen IX + 2 CO2 + 2 L-Methionine + 2 5'-Deoxyadenosine (R06895, EC 1.3.98.3). Catalysed by oxygen-independent coproporphyrinogen III oxidase: hemN (LOH54_10070).
(9) Protoporphyrinogen IX <=> Protoporphyrin. Protoporphyrinogen IX + 3 Acceptor <=> Protoporphyrin + 3 Reduced acceptor (R12605, EC 1.3.99.-). Catalysed by protoporphyrinogen IX oxidase: hemJ (LOH54_03260).
(10) Protoporphyrin <=> Heme. Protoporphyrin + Fe2+ <=> Heme + 2 H+ (R00310, EC 4.98.1.1). Catalysed by protoporphyrin/coproporphyrin ferrochelatase: hemH (LOH54_06815).

## Histidine biosynthesis, PRPP => histidine (module M00026, complete in this genome)
(1) 5-Phospho-alpha-D-ribose 1-diphosphate <=> 1-(5-Phospho-D-ribosyl)-ATP. 1-(5-Phospho-D-ribosyl)-ATP + Diphosphate <=> ATP + 5-Phospho-alpha-D-ribose 1-diphosphate (R01071, EC 2.4.2.17). Catalysed by ATP phosphoribosyltransferase: hisG (LOH54_05060).
(2) 1-(5-Phospho-D-ribosyl)-ATP <=> Phosphoribosyl-AMP. 1-(5-Phospho-D-ribosyl)-ATP + H2O <=> Phosphoribosyl-AMP + Diphosphate (R04035, EC 3.6.1.31). Catalysed by phosphoribosyl-AMP cyclohydrolase / phosphoribosyl-ATP pyrophosphohydrolase: hisIE (LOH54_11700).
(3) Phosphoribosyl-AMP <=> 5-(5-Phospho-D-ribosylaminoformimino)-1-(5-phosphoribosyl)-imidazole-4-carboxamide. Phosphoribosyl-AMP + H2O <=> 5-(5-Phospho-D-ribosylaminoformimino)-1-(5-phosphoribosyl)-imidazole-4-carboxamide (R04037, EC 3.5.4.19). Catalysed by phosphoribosyl-AMP cyclohydrolase / phosphoribosyl-ATP pyrophosphohydrolase: hisIE.
(4) 5-(5-Phospho-D-ribosylaminoformimino)-1-(5-phosphoribosyl)-imidazole-4-carboxamide <=> N-(5'-Phospho-D-1'-ribulosylformimino)-5-amino-1-(5''-phospho-D-ribosyl)-4-imidazolecarboxamide (R04640, EC 5.3.1.16). Catalysed by phosphoribosylformimino-5-aminoimidazole carboxamide ribotide isomerase: hisA (LOH54_10260).
(5) N-(5'-Phospho-D-1'-ribulosylformimino)-5-amino-1-(5''-phospho-D-ribosyl)-4-imidazolecarboxamide <=> D-erythro-1-(Imidazol-4-yl)glycerol 3-phosphate. N-(5'-Phospho-D-1'-ribulosylformimino)-5-amino-1-(5''-phospho-D-ribosyl)-4-imidazolecarboxamide + L-Glutamine <=> D-erythro-1-(Imidazol-4-yl)glycerol 3-phosphate + 1-(5'-Phosphoribosyl)-5-amino-4-imidazolecarboxamide + L-Glutamate (R04558, EC 4.3.2.10). Catalysed by imidazole glycerol-phosphate synthase subunit HisF: hisF (LOH54_12795); imidazole glycerol-phosphate synthase subunit HisH: hisH (LOH54_10265).
(6) D-erythro-1-(Imidazol-4-yl)glycerol 3-phosphate <=> 3-(Imidazol-4-yl)-2-oxopropyl phosphate. D-erythro-1-(Imidazol-4-yl)glycerol 3-phosphate <=> 3-(Imidazol-4-yl)-2-oxopropyl phosphate + H2O (R03457, EC 4.2.1.19). Catalysed by imidazoleglycerol-phosphate dehydratase: hisB (LOH54_06520).
(7) 3-(Imidazol-4-yl)-2-oxopropyl phosphate <=> L-Histidinol phosphate. L-Histidinol phosphate + 2-Oxoglutarate <=> 3-(Imidazol-4-yl)-2-oxopropyl phosphate + L-Glutamate (R03243, EC 2.6.1.9). Catalysed by histidinol-phosphate aminotransferase: hisC (LOH54_10945).
(8) L-Histidinol phosphate <=> L-Histidinol. L-Histidinol phosphate + H2O <=> L-Histidinol + Orthophosphate (R03013, EC 3.1.3.15). Catalysed by histidinol-phosphatase (PHP family): LOH54_02235.
(9) L-Histidinol <=> L-Histidinal. L-Histidinol + NAD+ <=> L-Histidinal + NADH + H+ (R03012, EC 1.1.1.23). Catalysed by histidinol dehydrogenase: hisD (LOH54_05270).
(10) L-Histidinal <=> L-Histidine. L-Histidinal + H2O + NAD+ <=> L-Histidine + NADH + H+ (R01163, EC 1.1.1.23). Catalysed by histidinol dehydrogenase: hisD.

## Glycolysis (Embden-Meyerhof pathway), glucose => pyruvate (module M00001, complete in this genome)
(1) alpha-D-Glucose <=> alpha-D-Glucose 6-phosphate. ATP + alpha-D-Glucose <=> ADP + alpha-D-Glucose 6-phosphate (R01786, EC 2.7.1.2). Catalysed by glucokinase: glk (LOH54_03810).
(2) alpha-D-Glucose 6-phosphate <=> D-Fructose 6-phosphate (R13199, EC 5.3.1.9). Catalysed by glucose-6-phosphate isomerase: LOH54_06915.
(3) D-Fructose 6-phosphate <=> D-Fructose 1,6-bisphosphate. ATP + D-Fructose 6-phosphate <=> ADP + D-Fructose 1,6-bisphosphate (R00756, EC 2.7.1.11). Catalysed by 6-phosphofructokinase 1: LOH54_10450.
(4) D-Fructose 1,6-bisphosphate <=> Glycerone phosphate + D-Glyceraldehyde 3-phosphate (R01068, EC 4.1.2.13). Catalysed by fructose-bisphosphate aldolase, class II: fbaA (LOH54_07385).
(5) Glycerone phosphate <=> D-Glyceraldehyde 3-phosphate. D-Glyceraldehyde 3-phosphate <=> Glycerone phosphate (R01015, EC 5.3.1.1). Catalysed by triosephosphate isomerase (TIM): LOH54_02945.
(6) D-Glyceraldehyde 3-phosphate <=> 3-Phospho-D-glyceroyl phosphate. D-Glyceraldehyde 3-phosphate + Orthophosphate + NAD+ <=> 3-Phospho-D-glyceroyl phosphate + NADH + H+ (R01061, EC 1.2.1.12). Catalysed by glyceraldehyde 3-phosphate dehydrogenase (phosphorylating): gap (LOH54_10460).
(7) 3-Phospho-D-glyceroyl phosphate <=> 3-Phospho-D-glycerate. ATP + 3-Phospho-D-glycerate <=> ADP + 3-Phospho-D-glyceroyl phosphate (R01512, EC 2.7.2.3). Catalysed by phosphoglycerate kinase: LOH54_02940.
(8) 3-Phospho-D-glycerate <=> 2-Phospho-D-glycerate. 2-Phospho-D-glycerate <=> 3-Phospho-D-glycerate (R01518, EC 5.4.2.12). Catalysed by 2,3-bisphosphoglycerate-independent phosphoglycerate mutase: gpmI (LOH54_02295).
(9) 2-Phospho-D-glycerate <=> Phosphoenolpyruvate. 2-Phospho-D-glycerate <=> Phosphoenolpyruvate + H2O (R00658, EC 4.2.1.11). Catalysed by enolase 1/2/3: eno (LOH54_00880).
(10) Phosphoenolpyruvate <=> Pyruvate. ATP + Pyruvate <=> ADP + Phosphoenolpyruvate (R00200, EC 2.7.1.40). Catalysed by pyruvate kinase: pyk (LOH54_00050), LOH54_09045.

## Lysine biosynthesis, succinyl-DAP pathway, aspartate => lysine (module M00016, complete in this genome)
(1) L-Aspartate <=> 4-Phospho-L-aspartate. ATP + L-Aspartate <=> ADP + 4-Phospho-L-aspartate (R00480, EC 2.7.2.4). Catalysed by aspartate kinase: LOH54_08485.
(2) 4-Phospho-L-aspartate <=> L-Aspartate 4-semialdehyde. L-Aspartate 4-semialdehyde + Orthophosphate + NADP+ <=> 4-Phospho-L-aspartate + NADPH + H+ (R02291, EC 1.2.1.11). Catalysed by aspartate-semialdehyde dehydrogenase: LOH54_11145.
(3) L-Aspartate 4-semialdehyde <=> (2S,4S)-4-Hydroxy-2,3,4,5-tetrahydrodipicolinate. L-Aspartate 4-semialdehyde + Pyruvate <=> (2S,4S)-4-Hydroxy-2,3,4,5-tetrahydrodipicolinate + H2O (R10147, EC 4.3.3.7). Catalysed by 4-hydroxy-tetrahydrodipicolinate synthase: dapA (LOH54_04375).
(4) (2S,4S)-4-Hydroxy-2,3,4,5-tetrahydrodipicolinate <=> 2,3,4,5-Tetrahydrodipicolinate. 2,3,4,5-Tetrahydrodipicolinate + NAD+ + H2O <=> (2S,4S)-4-Hydroxy-2,3,4,5-tetrahydrodipicolinate + NADH + H+ (R04198, EC 1.17.1.8). Catalysed by 4-hydroxy-tetrahydrodipicolinate reductase: dapB (LOH54_11715). Alternatively: 2,3,4,5-Tetrahydrodipicolinate + NADP+ + H2O <=> (2S,4S)-4-Hydroxy-2,3,4,5-tetrahydrodipicolinate + NADPH + H+ (R04199, EC 1.17.1.8). Catalysed by 4-hydroxy-tetrahydrodipicolinate reductase: dapB.
(5) 2,3,4,5-Tetrahydrodipicolinate <=> N-Succinyl-2-L-amino-6-oxoheptanedioate. Succinyl-CoA + 2,3,4,5-Tetrahydrodipicolinate + H2O <=> CoA + N-Succinyl-2-L-amino-6-oxoheptanedioate (R04365, EC 2.3.1.117). Catalysed by 2,3,4,5-tetrahydropyridine-2,6-dicarboxylate N-succinyltransferase: LOH54_06435.
(6) N-Succinyl-2-L-amino-6-oxoheptanedioate <=> N-Succinyl-LL-2,6-diaminoheptanedioate. N-Succinyl-LL-2,6-diaminoheptanedioate + 2-Oxoglutarate <=> N-Succinyl-2-L-amino-6-oxoheptanedioate + L-Glutamate (R04475, EC 2.6.1.17). Catalysed by acetylornithine/N-succinyldiaminopimelate aminotransferase: LOH54_03825.
(7) N-Succinyl-LL-2,6-diaminoheptanedioate <=> LL-2,6-Diaminoheptanedioate. N-Succinyl-LL-2,6-diaminoheptanedioate + H2O <=> Succinate + LL-2,6-Diaminoheptanedioate (R02734, EC 3.5.1.18). Catalysed by succinyl-diaminopimelate desuccinylase: dapE (LOH54_04040).
(8) LL-2,6-Diaminoheptanedioate <=> meso-2,6-Diaminoheptanedioate (R02735, EC 5.1.1.7). Catalysed by diaminopimelate epimerase: dapF (LOH54_01280).
(9) meso-2,6-Diaminoheptanedioate <=> L-Lysine. meso-2,6-Diaminoheptanedioate <=> L-Lysine + CO2 (R00451, EC 4.1.1.20). Catalysed by diaminopimelate decarboxylase: lysA (LOH54_10960).

## Deoxyribonucleotide biosynthesis, ADP/GDP/CDP/UDP => dATP/dGTP/dCTP/dUTP (module M00053, complete in this genome)
(1) ADP <=> dADP. dADP + Thioredoxin disulfide + H2O <=> Thioredoxin + ADP (R02017, EC 1.17.4.1). Catalysed by ribonucleoside-diphosphate reductase alpha chain: LOH54_12845; ribonucleoside-diphosphate reductase beta chain: LOH54_12880.
(2) dADP <=> dATP. ATP + dADP <=> ADP + dATP (R01137, EC 2.7.4.6). Catalysed by nucleoside-diphosphate kinase: ndk (LOH54_03300).
(3) New starting compound: GDP <=> dGDP. dGDP + Thioredoxin disulfide + H2O <=> GDP + Thioredoxin (R02019, EC 1.17.4.1). Catalysed by ribonucleoside-diphosphate reductase alpha chain: LOH54_12845; ribonucleoside-diphosphate reductase beta chain: LOH54_12880.
(4) dGDP <=> dGTP. ATP + dGDP <=> ADP + dGTP (R01857, EC 2.7.4.6). Catalysed by nucleoside-diphosphate kinase: ndk.
(5) New starting compound: CDP <=> dCDP. dCDP + Thioredoxin disulfide + H2O <=> Thioredoxin + CDP (R02024, EC 1.17.4.1). Catalysed by ribonucleoside-diphosphate reductase alpha chain: LOH54_12845; ribonucleoside-diphosphate reductase beta chain: LOH54_12880.
(6) dCDP <=> dCTP. ATP + dCDP <=> ADP + dCTP (R02326, EC 2.7.4.6). Catalysed by nucleoside-diphosphate kinase: ndk.
(7) New starting compound: UDP <=> dUDP. dUDP + Thioredoxin disulfide + H2O <=> Thioredoxin + UDP (R02018, EC 1.17.4.1). Catalysed by ribonucleoside-diphosphate reductase alpha chain: LOH54_12845; ribonucleoside-diphosphate reductase beta chain: LOH54_12880.
(8) dUDP <=> dUTP. ATP + dUDP <=> ADP + dUTP (R02331, EC 2.7.4.6). Catalysed by nucleoside-diphosphate kinase: ndk.

## Gluconeogenesis, oxaloacetate => fructose-6P (module M00003, complete in this genome)
(1) Oxaloacetate <=> Phosphoenolpyruvate. ATP + Oxaloacetate <=> ADP + Phosphoenolpyruvate + CO2 (R00341, EC 4.1.1.49). Catalysed by phosphoenolpyruvate carboxykinase (ATP): pckA (LOH54_03090).
(2) Phosphoenolpyruvate <=> 2-Phospho-D-glycerate. Reaction R00658 (eno), as in step 9 of module M00001.
(3) 2-Phospho-D-glycerate <=> 3-Phospho-D-glycerate. Reaction R01518 (gpmI), as in step 8 of module M00001.
(4) 3-Phospho-D-glycerate <=> 3-Phospho-D-glyceroyl phosphate. Reaction R01512 (LOH54_02940), as in step 7 of module M00001.
(5) 3-Phospho-D-glyceroyl phosphate <=> D-Glyceraldehyde 3-phosphate. Reaction R01061 (gap), as in step 6 of module M00001.
(6) D-Glyceraldehyde 3-phosphate <=> Glycerone phosphate. Reaction R01015 (LOH54_02945), as in step 5 of module M00001.
(7) Glycerone phosphate + D-Glyceraldehyde 3-phosphate <=> D-Fructose 1,6-bisphosphate. Reaction R01068 (fbaA), as in step 4 of module M00001.
(8) D-Fructose 1,6-bisphosphate <=> D-Fructose 6-phosphate. D-Fructose 1,6-bisphosphate + H2O <=> D-Fructose 6-phosphate + Orthophosphate (R00762, EC 3.1.3.11). Catalysed by fructose-1,6-bisphosphatase I: LOH54_06630.

## Siroheme biosynthesis, glutamyl-tRNA => siroheme (module M00846, complete in this genome)
(1) L-Glutamyl-tRNA(Glu) <=> (S)-4-Amino-5-oxopentanoate. Reaction R04109 (hemA), as in step 2 of module M00121.
(2) (S)-4-Amino-5-oxopentanoate <=> 5-Aminolevulinate. Reaction R02272 (hemL), as in step 3 of module M00121.
(3) 5-Aminolevulinate <=> Porphobilinogen. Reaction R00036 (hemB), as in step 4 of module M00121.
(4) Porphobilinogen <=> Hydroxymethylbilane. Reaction R00084 (hemC), as in step 5 of module M00121.
(5) Hydroxymethylbilane <=> Uroporphyrinogen III. Reaction R03165 (LOH54_01380), as in step 6 of module M00121.
(6) Uroporphyrinogen III <=> Precorrin 2. 2 S-Adenosyl-L-methionine + Uroporphyrinogen III <=> 2 S-Adenosyl-L-homocysteine + Precorrin 2 (R03194, EC 2.1.1.107). Catalysed by uroporphyrin-III C-methyltransferase / precorrin-2 dehydrogenase / sirohydrochlorin ferrochelatase: cobA (LOH54_03710), cobA (LOH54_12735).
(7) Precorrin 2 <=> Sirohydrochlorin. Precorrin 2 + NAD+ <=> Sirohydrochlorin + NADH + H+ (R03947, EC 1.3.1.76). Catalysed by uroporphyrin-III C-methyltransferase / precorrin-2 dehydrogenase / sirohydrochlorin ferrochelatase: cobA.
(8) Sirohydrochlorin <=> Siroheme. Siroheme + 2 H+ <=> Fe2+ + Sirohydrochlorin (R02864, EC 4.99.1.4). Catalysed by uroporphyrin-III C-methyltransferase / precorrin-2 dehydrogenase / sirohydrochlorin ferrochelatase: cobA.

## PreQ1 biosynthesis, GTP => 7-Aminomethyl-7-deazaguanine (module M00988, complete in this genome)
(1) GTP <=> Formamidopyrimidine nucleoside triphosphate. GTP + H2O <=> Formamidopyrimidine nucleoside triphosphate (R00428, EC 3.5.4.16). Catalysed by GTP cyclohydrolase IA: LOH54_00480; GTP cyclohydrolase I: LOH54_02600.
(2) Formamidopyrimidine nucleoside triphosphate <=> 2,5-Diaminopyrimidine nucleoside triphosphate. Formamidopyrimidine nucleoside triphosphate + H2O <=> 2,5-Diaminopyrimidine nucleoside triphosphate + Formate (R05046, EC 3.5.4.16). Catalysed by GTP cyclohydrolase IA: LOH54_00480; GTP cyclohydrolase I: LOH54_02600.
(3) 2,5-Diaminopyrimidine nucleoside triphosphate <=> 2,5-Diamino-6-(5'-triphosphoryl-3',4'-trihydroxy-2'-oxopentyl)-amino-4-oxopyrimidine (R05048, EC 3.5.4.16). Catalysed by GTP cyclohydrolase IA: LOH54_00480; GTP cyclohydrolase I: LOH54_02600.
(4) 2,5-Diamino-6-(5'-triphosphoryl-3',4'-trihydroxy-2'-oxopentyl)-amino-4-oxopyrimidine <=> 7,8-Dihydroneopterin 3'-triphosphate. 7,8-Dihydroneopterin 3'-triphosphate + H2O <=> 2,5-Diamino-6-(5'-triphosphoryl-3',4'-trihydroxy-2'-oxopentyl)-amino-4-oxopyrimidine (R04639, EC 3.5.4.16). Catalysed by GTP cyclohydrolase IA: LOH54_00480; GTP cyclohydrolase I: LOH54_02600.
(5) 7,8-Dihydroneopterin 3'-triphosphate <=> 6-Carboxy-5,6,7,8-tetrahydropterin. 7,8-Dihydroneopterin 3'-triphosphate + H2O <=> 6-Carboxy-5,6,7,8-tetrahydropterin + Acetaldehyde + Triphosphate (R09959, EC 4.1.2.50). Catalysed by 6-pyruvoyltetrahydropterin/6-carboxytetrahydropterin synthase: LOH54_00485.
(6) 6-Carboxy-5,6,7,8-tetrahydropterin <=> 7-Carboxy-7-carbaguanine. 6-Carboxy-5,6,7,8-tetrahydropterin <=> 7-Carboxy-7-carbaguanine + Ammonia (R10002, EC 4.3.99.3). Catalysed by 7-carboxy-7-deazaguanine synthase: LOH54_01995.
(7) 7-Carboxy-7-carbaguanine <=> 7-Cyano-7-carbaguanine. 2 ATP + Ammonia + 7-Carboxy-7-carbaguanine <=> 2 AMP + 2 Diphosphate + 7-Cyano-7-carbaguanine (R09978, EC 6.3.4.20). Catalysed by 7-cyano-7-deazaguanine synthase: queC (LOH54_06580).
(8) 7-Cyano-7-carbaguanine <=> 7-Aminomethyl-7-carbaguanine. 7-Aminomethyl-7-carbaguanine + 2 NADP+ <=> 7-Cyano-7-carbaguanine + 2 NADPH + 2 H+ (R07605, EC 1.7.1.13). Catalysed by 7-cyano-7-deazaguanine reductase: queF (LOH54_00025).

## Shikimate pathway, phosphoenolpyruvate + erythrose-4P => chorismate (module M00022, complete in this genome)
(1) Phosphoenolpyruvate + D-Erythrose 4-phosphate <=> 2-Dehydro-3-deoxy-D-arabino-heptonate 7-phosphate. Phosphoenolpyruvate + D-Erythrose 4-phosphate + H2O <=> 2-Dehydro-3-deoxy-D-arabino-heptonate 7-phosphate + Orthophosphate (R01826, EC 2.5.1.54). Catalysed by 3-deoxy-7-phosphoheptulonate synthase: LOH54_06970.
(2) 2-Dehydro-3-deoxy-D-arabino-heptonate 7-phosphate <=> 3-Dehydroquinate. 2-Dehydro-3-deoxy-D-arabino-heptonate 7-phosphate <=> 3-Dehydroquinate + Orthophosphate (R03083, EC 4.2.3.4). Catalysed by 3-dehydroquinate synthase: aroB (LOH54_06180).
(3) 3-Dehydroquinate <=> 3-Dehydroshikimate. 3-Dehydroquinate <=> 3-Dehydroshikimate + H2O (R03084, EC 4.2.1.10). Catalysed by 3-dehydroquinate dehydratase II: aroQ (LOH54_05230).
(4) 3-Dehydroshikimate <=> Shikimate. Shikimate + NADP+ <=> 3-Dehydroshikimate + NADPH + H+ (R02413, EC 1.1.1.25). Catalysed by shikimate dehydrogenase: LOH54_07010.
